AGORA2 Staphylococcus aureus subsp aureus Btn1260: Fructose and mannose metabolism
Organism: Staphylococcus aureus subsp aureus Btn1260
6 reactions and 6 genes.

1. D-Fructose 1-Phosphate D-Glyceraldehyde-3-Phosphate-Lyase (FBA2), EC 4.1.2.13
   D-Fructose 1-phosphate <=> Dihydroxyacetone phosphate + D-Glyceraldehyde  (cytosol)
   Genes: SDAG_RS14710

2. Hexokinase (D-Mannose:ATP) (HEX4), EC 2.7.1.1, 2.7.1.7
   ATP + D-Mannose => ADP + H+ + D-Mannose 6-phosphate  (cytosol)

3. Mannose-6-Phosphate Isomerase (MAN6PI), EC 5.3.1.8
   D-Mannose 6-phosphate <=> D-Fructose 6-phosphate  (cytosol)
   Genes: SDAG_RS17195 or SDAG_RS14805

4. mannitol-1-phosphate 5-dehydrogenase (M1PD), EC 1.1.1.17
   D-Mannitol 1-phosphate + NAD+ <=> D-Fructose 6-phosphate + H+ + NADH  (cytosol)
   Genes: SDAG_RS14860

5. Phosphomannomutase (PMANM), EC 5.4.2.8
   D-Mannose 1-phosphate <=> D-Mannose 6-phosphate  (cytosol)
   Genes: SDAG_RS16500

6. Hexokinase (D-Fructose:ATP) (HEX7), EC 2.7.1.1, 2.7.1.4
   ATP + D-Fructose => ADP + D-Fructose 6-phosphate + H+  (cytosol)
   Genes: SDAG_RS14260